AGORA2 Treponema vincentii ATCC 35580: Vitamin B6 metabolism
Organism: Treponema vincentii ATCC 35580
3 reactions and 2 genes.

- H2O + O-Phospho-4-hydroxy-L-threonine → 4-Hydroxy-L-threonine + phosphate in the cytosol. 4-Hydroxy-L-threonine synthase (EC 4.2.3.1), encoded by TREVI0001_RS03320. MetaNetX MNXR239.
- D-Erythrose 4-phosphate + H2O + NAD+ ⇌ 4-Phospho-D-erythronate + 2 H+ + NADH in the cytosol. Erythrose 4-phosphate dehydrogenase (EC 1.2.1.72), encoded by TREVI0001_RS05590. MetaNetX MNXR1822.
- Glyceraldehyde 3-phosphate + L-glutamine + D-ribulose 5-phosphate(2-) → L-glutamate + 3 H2O + H+ + phosphate + Pyridoxal 5-phosphate in the cytosol. Pyridoxine biosynthesis glutamine amidotransferase (EC 2.4.2.-), no gene assigned. MetaNetX MNXR79873.

Genes: TREVI0001_RS03320, TREVI0001_RS05590